pyrimidine ribonucleosides degradation in an organism or community that the file does not name
Subsystem of GCA_003697165.2 (dienerlab/2026_strain_course), a genome-scale metabolic model of an organism or community that the file does not name. It holds 8 reactions and 6 genes.

1. Cytidine aminohydrolase, EC 3.5.4.5
   H2O + H+ + Cytidine => NH3 + Uridine  (cytosol)
   Genes: CP033092_2_1695

2. Uridine:phosphate alpha-D-ribosyltransferase, EC 2.4.2.2, 2.4.2.4
   Phosphate + Uridine <=> Uracil + Ribose 1-phosphate  (cytosol)
   Genes: CP033092_2_3790 or CP033092_2_4455

3. deoxyuridine:orthophosphate 2-deoxy-D-ribosyltransferase, EC 2.4.2.2, 2.4.2.4
   Phosphate + Deoxyuridine <=> Uracil + deoxyribose-1-phosphate  (cytosol)
   Genes: CP033092_2_1230 or CP033092_2_1396 or CP033092_2_3788 or CP033092_2_3790

4. Cytidine:orthophosphate alpha-D-ribosyltransferase, EC 2.4.2.2, 2.4.2.4
   Phosphate + Cytidine <=> Cytosine + Ribose 1-phosphate  (cytosol)
   Genes: CP033092_2_3790 or CP033092_2_4455

5. 5-fluorouridine:phosphate alpha-D-ribosyltransferase, EC 2.4.2.3, 2.4.2.2
   Ribose 1-phosphate + 5-FU <=> Phosphate + 5-Fluorouridine  (cytosol)
   Genes: CP033092_2_3790 or CP033092_2_4455

6. Pyrimidine-nucleoside:orthophosphate alpha-D-ribosyltransferase, EC 2.4.2.2, 2.4.2.4
   Phosphate + N-D-Ribosylpyrimidine => H+ + Ribose 1-phosphate + Pyrimidine  (cytosol)
   Genes: CP033092_2_3790 or CP033092_2_4455

7. Deoxycytidine aminohydrolase, EC 3.5.4.5
   H2O + H+ + Deoxycytidine => NH3 + Deoxyuridine  (cytosol)
   Genes: CP033092_2_1695

8. 5'-deoxy-5-fluorocytidine aminohydrolase, EC 3.5.4.5
   H2O + H+ + 5'-Deoxy-5-fluorocytidine => NH3 + Doxifluridine  (cytosol)
   Genes: CP033092_2_1695

Genes: CP033092_2_3790, CP033092_2_4455, CP033092_2_1695, CP033092_2_1230, CP033092_2_1396, CP033092_2_3788